# Metabolic pathways - Brachyistius frenatus (kelp perch) (part 10 of 12)
KEGG pathway bfre01100
Organism: Brachyistius frenatus (kelp perch) (Eukaryotes > Animals > Fishes > other Teleostei)
Projected from a reference pathway through KEGG orthologs, so not all of it need apply to this organism.

Further reactions:
- 5-Hydroxy-L-tryptophan <=> 5-Hydroxy-N-formylkynurenine. 5-Hydroxy-L-tryptophan + Oxygen <=> 5-Hydroxy-N-formylkynurenine (R02702, EC 1.13.11.52). Catalysed by indoleamine 2,3-dioxygenase: ido1.
- 5-Hydroxy-N-formylkynurenine <=> 5-Hydroxykynurenine. 5-Hydroxy-N-formylkynurenine + H2O <=> 5-Hydroxykynurenine + Formate (R04911, EC 3.5.1.9). Catalysed by arylformamidase: afmid.
- L-Noradrenaline <=> 3,4-Dihydroxymandelaldehyde. L-Noradrenaline + H2O + Oxygen <=> 3,4-Dihydroxymandelaldehyde + Ammonia + Hydrogen peroxide (R02532, EC 1.4.3.4). Catalysed by monoamine oxidase: 138624710, maoa.
- 3,4-Dihydroxymandelaldehyde <=> L-Adrenaline. L-Adrenaline + H2O + Oxygen <=> 3,4-Dihydroxymandelaldehyde + Methylamine + Hydrogen peroxide (R02919, EC 1.4.3.4). Catalysed by monoamine oxidase: 138624710, maoa.
- L-Adrenaline <=> L-Metanephrine. S-Adenosyl-L-methionine + L-Adrenaline <=> S-Adenosyl-L-homocysteine + L-Metanephrine (R02920, EC 2.1.1.6). Catalysed by catechol O-methyltransferase: 138622719, comtb, tomt, comta.
- L-Metanephrine <=> 3-Methoxy-4-hydroxyphenylglycolaldehyde. L-Metanephrine + H2O + Oxygen <=> 3-Methoxy-4-hydroxyphenylglycolaldehyde + Hydrogen peroxide + Methylamine (R04894, EC 1.4.3.4). Catalysed by monoamine oxidase: 138624710, maoa.
- 3-Methoxy-4-hydroxyphenylglycolaldehyde <=> 3-Methoxy-4-hydroxymandelate. 3-Methoxy-4-hydroxyphenylglycolaldehyde + NAD+ + H2O <=> 3-Methoxy-4-hydroxymandelate + NADH + H+ (R04891, EC 1.2.1.5). Catalysed by aldehyde dehydrogenase (NAD(P)+): aldh3b4, aldh3b1.
- 3-Methoxy-4-hydroxyphenylglycolaldehyde <=> 3-Methoxy-4-hydroxymandelate. 3-Methoxy-4-hydroxyphenylglycolaldehyde + NADP+ + H2O <=> 3-Methoxy-4-hydroxymandelate + NADPH + H+ (R04892, EC 1.2.1.5). Catalysed by aldehyde dehydrogenase (NAD(P)+): aldh3b4, aldh3b1.
- 3,4-Dihydroxymandelaldehyde <=> 3,4-Dihydroxyphenylethyleneglycol. 3,4-Dihydroxyphenylethyleneglycol + NAD+ <=> 3,4-Dihydroxymandelaldehyde + NADH + H+ (R04880, EC 1.1.1.1). Catalysed by S-(hydroxymethyl)glutathione dehydrogenase / alcohol dehydrogenase: 138622751, 138622753, 138633490.
- 3,4-Dihydroxyphenylethyleneglycol <=> 3-Methoxy-4-hydroxyphenylethyleneglycol. S-Adenosyl-L-methionine + 3,4-Dihydroxyphenylethyleneglycol <=> S-Adenosyl-L-homocysteine + 3-Methoxy-4-hydroxyphenylethyleneglycol (R04881, EC 2.1.1.6). Catalysed by catechol O-methyltransferase: 138622719, comtb, tomt, comta.
- 3,4-Dihydroxymandelaldehyde <=> 3,4-Dihydroxymandelate. 3,4-Dihydroxymandelaldehyde + NAD+ + H2O <=> 3,4-Dihydroxymandelate + NADH + H+ (R04882, EC 1.2.1.5). Catalysed by aldehyde dehydrogenase (NAD(P)+): aldh3b4, aldh3b1.
- 3,4-Dihydroxymandelate <=> 3-Methoxy-4-hydroxymandelate. S-Adenosyl-L-methionine + 3,4-Dihydroxymandelate <=> S-Adenosyl-L-homocysteine + 3-Methoxy-4-hydroxymandelate (R04887, EC 2.1.1.6). Catalysed by catechol O-methyltransferase: 138622719, comtb, tomt, comta.
- 3,4-Dihydroxymandelaldehyde <=> 3,4-Dihydroxymandelate. 3,4-Dihydroxymandelaldehyde + NADP+ + H2O <=> 3,4-Dihydroxymandelate + NADPH + H+ (R04883, EC 1.2.1.5). Catalysed by aldehyde dehydrogenase (NAD(P)+): aldh3b4, aldh3b1.
- L-Noradrenaline <=> L-Normetanephrine. S-Adenosyl-L-methionine + L-Noradrenaline <=> S-Adenosyl-L-homocysteine + L-Normetanephrine (R02534, EC 2.1.1.6). Catalysed by catechol O-methyltransferase: 138622719, comtb, tomt, comta.
- L-Normetanephrine <=> 3-Methoxy-4-hydroxyphenylglycolaldehyde. L-Normetanephrine + H2O + Oxygen <=> 3-Methoxy-4-hydroxyphenylglycolaldehyde + Ammonia + Hydrogen peroxide (R04893, EC 1.4.3.4). Catalysed by monoamine oxidase: 138624710, maoa.
- L-Glutamate 5-semialdehyde <=> L-Glutamate. L-Glutamate 5-semialdehyde + NAD+ + H2O <=> L-Glutamate + NADH + H+ (R00245, EC 1.2.1.88). Catalysed by 1-pyrroline-5-carboxylate dehydrogenase: aldh4a1.
- 3'-Phosphoadenylyl sulfate <=> Adenylyl sulfate. 3'-Phosphoadenylyl sulfate + H2O <=> Adenylyl sulfate + Orthophosphate (R00508, EC 3.1.3.7). Catalysed by 3'(2'), 5'-bisphosphate nucleotidase: bpnt1 (138626682); Golgi-resident PAP phosphatase: bpnt2 (138637251).
- D-Galactose <=> Galactitol. D-Galactose + NADH + H+ <=> Galactitol + NAD+ (R01093, EC 1.1.1.21). Catalysed by aldehyde reductase: 138627130.
- D-Galactose <=> Galactitol. D-Galactose + NADPH + H+ <=> Galactitol + NADP+ (R01095, EC 1.1.1.21). Catalysed by aldehyde reductase: 138627130.
- UDP-alpha-D-galactose <=> Lactose. UDP-alpha-D-galactose + D-Glucose <=> UDP + Lactose (R00503, EC 2.4.1.22). Catalysed by beta-1,4-galactosyltransferase 1: 138624940, b4galt1l; beta-1,4-galactosyltransferase 2: b4galt2.
- Lactose <=> alpha-D-Glucose + D-Galactose. Lactose + H2O <=> alpha-D-Glucose + D-Galactose (R01678, EC 3.2.1.108, 3.2.1.23). Catalysed by lactase-phlorizin hydrolase: 138621002; beta-galactosidase: glb1.
- Raffinose <=> Sucrose. Raffinose + H2O <=> D-Galactose + Sucrose (R01103, EC 3.2.1.22). Catalysed by alpha-galactosidase: gla (138618488).
- Melibiose <=> D-Glucose. Melibiose + H2O <=> D-Galactose + D-Glucose (R01101, EC 3.2.1.22). Catalysed by alpha-galactosidase: gla.
- D-Gal alpha 1->6D-Gal alpha 1->6D-Glucose <=> D-Galactose. D-Gal alpha 1->6D-Gal alpha 1->6D-Glucose + H2O <=> D-Galactose + Melibiose (R05549, EC 3.2.1.22). Catalysed by alpha-galactosidase: gla.
- Raffinose <=> Stachyose. Stachyose + H2O <=> Raffinose + D-Galactose (R03634, EC 3.2.1.22). Catalysed by alpha-galactosidase: gla.
- 1-Alkyl-2-acylglycerol <=> 1-Alkyl-2-acylglycerophosphoethanolamine. CDP-ethanolamine + 1-Alkyl-2-acylglycerol <=> CMP + 1-Alkyl-2-acylglycerophosphoethanolamine (R06364, EC 2.7.8.1). Catalysed by ethanolaminephosphotransferase: selenoi; choline/ethanolamine phosphotransferase: cept1b.
- sn-Glycerol 3-phosphate <=> Glycerone phosphate. sn-Glycerol 3-phosphate + NAD+ <=> Glycerone phosphate + NADH + H+ (R00842, EC 1.1.1.8). Catalysed by glycerol-3-phosphate dehydrogenase (NAD+): gpd1b (138616613), 138620759, gpd1l (138632008), 138635468.
- sn-Glycerol 3-phosphate <=> Glycerol. ATP + Glycerol <=> ADP + sn-Glycerol 3-phosphate (R00847, EC 2.7.1.30). Catalysed by glycerol kinase: 138621011.
- sn-Glycerol 3-phosphate <=> Glycerone phosphate. sn-Glycerol 3-phosphate + FAD <=> Glycerone phosphate + FADH2 (R00848, EC 1.1.5.3). Catalysed by glycerol-3-phosphate dehydrogenase: gpd2 (138620786).
- Acylglycerone phosphate <=> O-Alkylglycerone phosphate. Acylglycerone phosphate + Long-chain alcohol <=> O-Alkylglycerone phosphate + Long-chain acid anion (R04311, EC 2.5.1.26). Catalysed by alkyldihydroxyacetonephosphate synthase: agps (138623221).
- 1-Alkyl-2-acetyl-sn-glycerol <=> 2-Acetyl-1-alkyl-sn-glycero-3-phosphocholine. CDP-choline + 1-Alkyl-2-acetyl-sn-glycerol <=> CMP + 2-Acetyl-1-alkyl-sn-glycero-3-phosphocholine (R04321, EC 2.7.8.2). Catalysed by diacylglycerol cholinephosphotransferase: chpt1; choline/ethanolamine phosphotransferase: cept1b.
- 2-Acetyl-1-alkyl-sn-glycero-3-phosphocholine <=> 1-Organyl-2-lyso-sn-glycero-3-phosphocholine. Acetyl-CoA + 1-Organyl-2-lyso-sn-glycero-3-phosphocholine <=> CoA + 2-Acetyl-1-alkyl-sn-glycero-3-phosphocholine (R03437, EC 2.3.1.67). Catalysed by lysophosphatidylcholine acyltransferase / lyso-PAF acetyltransferase: lpcat2 (138616249), 138617866, lpcat1 (138623736); lysophospholipid acyltransferase: lpcat4 (138626381).
- 1-Organyl-2-lyso-sn-glycero-3-phosphocholine <=> 1-Radyl-2-acyl-sn-glycero-3-phosphocholine. Acyl-CoA + 1-Organyl-2-lyso-sn-glycero-3-phosphocholine <=> CoA + 1-Radyl-2-acyl-sn-glycero-3-phosphocholine (R03438, EC 2.3.1.23). Catalysed by lysophosphatidylcholine acyltransferase / lyso-PAF acetyltransferase: lpcat2, 138617866, lpcat1.
- 1-Organyl-2-lyso-sn-glycero-3-phosphocholine <=> 1-Radyl-2-acyl-sn-glycero-3-phosphocholine. 1-Radyl-2-acyl-sn-glycero-3-phosphocholine + H2O <=> 1-Organyl-2-lyso-sn-glycero-3-phosphocholine + Carboxylate (R07387, EC 3.1.1.4). Catalysed by secretory phospholipase A2: pla2g12a, pla2g12b, 138621521, pla2g3, 138624670, 138625624, 138625676, proca1, pla2g10, 138634647; phospholipase B1, membrane-associated: 138625937, 138626706, 138630231; cytosolic phospholipase A2: pla2g4ab, 138634577, pla2g4f.2; calcium-independent phospholipase A2: pla2g6; HRAS-like suppressor 3: 138618619, 138633371, plaat1l.
- 2-Acetyl-1-alkyl-sn-glycero-3-phosphocholine <=> 1-Organyl-2-lyso-sn-glycero-3-phosphocholine. 2-Acetyl-1-alkyl-sn-glycero-3-phosphocholine + H2O <=> 1-Organyl-2-lyso-sn-glycero-3-phosphocholine + Acetate (R04452, EC 3.1.1.47). Catalysed by platelet-activating factor acetylhydrolase: pla2g7 (138623554); platelet-activating factor acetylhydrolase IB subunit alpha: 138615928; platelet-activating factor acetylhydrolase IB subunit beta/gamma: pafah1b2 (138622037), pafah1b3 (138624046).
- 1,2-Diacyl-sn-glycerol <=> Phosphatidate. ATP + 1,2-Diacyl-sn-glycerol <=> ADP + Phosphatidate (R02240, EC 2.7.1.107). Catalysed by diacylglycerol kinase (ATP): dgki (138621958), dgkaa (138624223), dgkab (138627466), 138633343, dgkg (138634242).
- N-Acetyl-D-glucosamine 6-phosphate <=> D-Glucosamine 6-phosphate. N-Acetyl-D-glucosamine 6-phosphate + H2O <=> D-Glucosamine 6-phosphate + Acetate (R02059, EC 3.5.1.25). Catalysed by N-acetylglucosamine-6-phosphate deacetylase: amdhd2 (138626993).
- cis-4-Hydroxy-D-proline <=> 1-Pyrroline-4-hydroxy-2-carboxylate. cis-4-Hydroxy-D-proline + Oxygen <=> 1-Pyrroline-4-hydroxy-2-carboxylate + Hydrogen peroxide (R04221, EC 1.4.3.3). Catalysed by D-amino-acid oxidase: 138627274.
- 3-(Methylthio)propanoate <=> 1,2-Dihydroxy-5-(methylthio)pent-1-en-3-one. 1,2-Dihydroxy-5-(methylthio)pent-1-en-3-one + Oxygen <=> 3-(Methylthio)propanoate + Formate + CO (R07363, EC 1.13.11.53). Catalysed by 1,2-dihydroxy-3-keto-5-methylthiopentene dioxygenase: adi1.
- Ethylene oxide <=> Ethylene glycol. Ethylene oxide + H2O <=> Ethylene glycol (R05842, EC 3.3.2.10). Catalysed by soluble epoxide hydrolase / lipid-phosphate phosphatase: ephx2 (138633838).
- Phytic acid <=> 1-Diphosinositol pentakisphosphate. ATP + Phytic acid <=> ADP + 1-Diphosinositol pentakisphosphate (R05799, EC 2.7.4.24). Catalysed by inositol-hexakisphosphate/diphosphoinositol-pentakisphosphate 1-kinase: ppip5k1b (138619136), ppip5k1a (138631149).
- 1-Diphosinositol pentakisphosphate <=> 1D-myo-Inositol 1,5-bis(diphosphate) 2,3,4,6-tetrakisphosphate. ATP + 1-Diphosinositol pentakisphosphate <=> ADP + 1D-myo-Inositol 1,5-bis(diphosphate) 2,3,4,6-tetrakisphosphate (R10548, EC 2.7.4.21). Catalysed by inositol-hexakisphosphate 5-kinase: ip6k2b (138626144), ip6k1 (138629128), 138629455.
- Phytic acid <=> 5-PP-InsP5. ATP + Phytic acid <=> ADP + 5-PP-InsP5 (R09087, EC 2.7.4.21). Catalysed by inositol-hexakisphosphate 5-kinase: ip6k2b, ip6k1, 138629455.
- 5-PP-InsP5 <=> 1D-myo-Inositol 1,5-bis(diphosphate) 2,3,4,6-tetrakisphosphate. ATP + 5-PP-InsP5 <=> ADP + 1D-myo-Inositol 1,5-bis(diphosphate) 2,3,4,6-tetrakisphosphate (R08964, EC 2.7.4.24). Catalysed by inositol-hexakisphosphate/diphosphoinositol-pentakisphosphate 1-kinase: ppip5k1b, ppip5k1a.
- Calcidiol <=> Secalciferol. Calcidiol + 2 Reduced adrenal ferredoxin + 2 H+ + Oxygen <=> Secalciferol + 2 Oxidized adrenal ferredoxin + H2O (R09516, EC 1.14.15.16). Catalysed by vitamin D3 24-hydroxylase: cyp24a1 (138616354).
- Calcitriol <=> Calcitetrol. Calcitriol + 2 Reduced adrenal ferredoxin + 2 H+ + Oxygen <=> Calcitetrol + 2 Oxidized adrenal ferredoxin + H2O (R09515, EC 1.14.15.16). Catalysed by vitamin D3 24-hydroxylase: cyp24a1.
- 1-Acylglycerol <=> 1-Acyl-sn-glycerol 3-phosphate. ATP + 1-Acylglycerol <=> ADP + 1-Acyl-sn-glycerol 3-phosphate (R02757, EC 2.7.1.94). Catalysed by acylglycerol kinase: agk (138624796).
- 1-Acylglycerol <=> 1,2-Diacyl-sn-glycerol. Acyl-CoA + 1-Acylglycerol <=> CoA + 1,2-Diacyl-sn-glycerol (R03755, EC 2.3.1.22). Catalysed by 2-acylglycerol O-acyltransferase 2: mogat3a (138614305), mogat2 (138635293).
- 1-Acylglycerol <=> 1,2-Diacyl-sn-glycerol. 2,3-Dehydroacyl-CoA + 1-Acylglycerol <=> CoA + 1,2-Diacyl-sn-glycerol (R03756, EC 2.3.1.22). Catalysed by 2-acylglycerol O-acyltransferase 2: mogat3a, mogat2.
- Lactosylceramide <=> Globotriaosylceramide. H2O + Globotriaosylceramide <=> D-Galactose + Lactosylceramide (R05961, EC 3.2.1.22). Catalysed by alpha-galactosidase: gla.
- Globotriaosylceramide <=> Globoside. H2O + Globoside <=> N-Acetyl-D-galactosamine + Globotriaosylceramide (R05963, EC 3.2.1.52). Catalysed by hexosaminidase: hexb, hexa.
- Galactosylgloboside <=> Monosialylgalactosylgloboside. CMP-N-acetylneuraminate + Galactosylgloboside <=> CMP + Monosialylgalactosylgloboside (R05967, EC 2.4.3.2). Catalysed by beta-galactoside alpha-2,3-sialyltransferase (sialyltransferase 4A): 138623748; beta-galactoside alpha-2,3-sialyltransferase (sialyltransferase 4B): st3gal2.
- Monosialylgalactosylgloboside <=> V3(NeuAc)2-Gb5Cer. Monosialylgalactosylgloboside + CMP-N-acetylneuraminate <=> V3(NeuAc)2-Gb5Cer + CMP (R13175, EC 2.4.3.8). Catalysed by alpha-N-acetylneuraminate alpha-2,8-sialyltransferase (sialyltransferase 8A): st8sia1.
- GM3 <=> GM2. UDP-N-acetyl-D-galactosamine + GM3 <=> UDP + GM2 (R05939, EC 2.4.1.92). Catalysed by (N-Acetylneuraminyl)-galactosylglucosylceramide N-acetylgalactosaminyltransferase: b4galnt1a (138614868), b4galnt1b (138626460).
- GM2 <=> GM1. UDP-D-galactose + GM2 <=> UDP + GM1 (R05941, EC 2.4.1.62). Catalysed by ganglioside galactosyltransferase: b3galt4 (138636133).
- GM1 <=> GD1a. CMP-N-acetylneuraminate + GM1 <=> CMP + GD1a (R05942, EC 2.4.3.2). Catalysed by beta-galactoside alpha-2,3-sialyltransferase (sialyltransferase 4A): 138623748; beta-galactoside alpha-2,3-sialyltransferase (sialyltransferase 4B): st3gal2.
- GD1a <=> GT1a. CMP-N-acetylneuraminate + GD1a <=> CMP + GT1a (R05943, EC 2.4.3.-). Catalysed by alpha-N-acetyl-neuraminate alpha-2,8-sialyltransferase (sialyltransferase 8E): st8sia5.
- GM2 <=> GM1. GM1 + H2O <=> GM2 + D-Galactose (R06010, EC 3.2.1.23). Catalysed by beta-galactosidase: glb1.
- GM3 <=> GM2. GM2 + H2O <=> GM3 + N-Acetyl-D-galactosamine (R06004, EC 3.2.1.52). Catalysed by hexosaminidase: hexb, hexa.
- GD3 <=> GD2. UDP-N-acetyl-D-galactosamine + GD3 <=> UDP + GD2 (R05946, EC 2.4.1.92). Catalysed by (N-Acetylneuraminyl)-galactosylglucosylceramide N-acetylgalactosaminyltransferase: b4galnt1a, b4galnt1b.
- GD2 <=> GD1b. UDP-D-galactose + GD2 <=> UDP + GD1b (R05948, EC 2.4.1.62). Catalysed by ganglioside galactosyltransferase: b3galt4.
- GD1b <=> GT1b. CMP-N-acetylneuraminate + GD1b <=> CMP + GT1b (R05949, EC 2.4.3.2). Catalysed by beta-galactoside alpha-2,3-sialyltransferase (sialyltransferase 4A): 138623748; beta-galactoside alpha-2,3-sialyltransferase (sialyltransferase 4B): st3gal2.
- GT1b <=> GQ1b. CMP-N-acetylneuraminate + GT1b <=> CMP + GQ1b (R05950, EC 2.4.99.-). Catalysed by alpha-N-acetyl-neuraminate alpha-2,8-sialyltransferase (sialyltransferase 8E): st8sia5.
- GT3 <=> GT2. UDP-N-acetyl-D-galactosamine + GT3 <=> UDP + GT2 (R05952, EC 2.4.1.92). Catalysed by (N-Acetylneuraminyl)-galactosylglucosylceramide N-acetylgalactosaminyltransferase: b4galnt1a, b4galnt1b.
- GT2 <=> GT1c. UDP-D-galactose + GT2 <=> UDP + GT1c (R05953, EC 2.4.1.62). Catalysed by ganglioside galactosyltransferase: b3galt4.
- Choline phosphate <=> Choline. Choline phosphate + H2O <=> Choline + Orthophosphate (R06871, EC 3.1.3.75). Catalysed by phosphoethanolamine/phosphocholine phosphatase: 138617071, phospho1 (138627064).
- Phosphatidylethanolamine <=> Phosphatidate. Phosphatidylethanolamine + H2O <=> Ethanolamine + Phosphatidate (R02051, EC 3.1.4.4). Catalysed by phospholipase D1/2: pld1b, pld1a, pld2; phospholipase D3/4: pld7, pld3, 138632827.
- Phosphatidylethanolamine <=> Phosphatidylserine. Phosphatidylethanolamine + L-Serine <=> Phosphatidylserine + Ethanolamine (R07376, EC 2.7.8.29). Catalysed by phosphatidylserine synthase 2: ptdss2 (138619110).
- CDP-diacylglycerol <=> Phosphatidylglycerophosphate. CDP-diacylglycerol + sn-Glycerol 3-phosphate <=> CMP + Phosphatidylglycerophosphate (R01801, EC 2.7.8.5). Catalysed by CDP-diacylglycerol---glycerol-3-phosphate 3-phosphatidyltransferase: 138636352.
- CDP-diacylglycerol + Phosphatidylglycerol <=> Cardiolipin. Phosphatidylglycerol + CDP-diacylglycerol <=> Cardiolipin + CMP (R02030, EC 2.7.8.41). Catalysed by cardiolipin synthase (CMP-forming): crls1 (138629280).
- D-Glucose 6-phosphate <=> D-Glucose. ATP + D-Glucose <=> ADP + D-Glucose 6-phosphate (R00299, EC 2.7.1.1, 2.7.1.2). Catalysed by hexokinase: 138615699, hkdc1, 138618150, hk2, 138635534; glucokinase: gck.
- D-Glucose 6-phosphate <=> D-Glucose. D-Glucose 6-phosphate + H2O <=> D-Glucose + Orthophosphate (R00303, EC 3.1.3.9). Catalysed by glucose-6-phosphatase: 138623126, g6pc1a.2, g6pc1a.1, g6pc3.
- D-Glucose 6-phosphate <=> D-Fructose 6-phosphate (R00771, EC 5.3.1.9). Catalysed by glucose-6-phosphate isomerase: gpib, 138631751.
- D-Glucose 6-phosphate <=> 1D-myo-Inositol 3-phosphate (R07324, EC 5.5.1.4). Catalysed by myo-inositol-1-phosphate synthase: 138627921.
- D-Ornithine <=> 5-Amino-2-oxopentanoic acid. D-Ornithine + H2O + Oxygen <=> 5-Amino-2-oxopentanoic acid + Ammonia + Hydrogen peroxide (R02457, EC 1.4.3.3). Catalysed by D-amino-acid oxidase: 138627274.
- Lactosylceramide <=> Glucosylceramide. Lactosylceramide + H2O <=> Glucosylceramide + D-Galactose (R03355, EC 3.2.1.23). Catalysed by beta-galactosidase: glb1.
- Lactosylceramide <=> GA2. UDP-N-acetyl-D-galactosamine + Lactosylceramide <=> UDP + GA2 (R05938, EC 2.4.1.92). Catalysed by (N-Acetylneuraminyl)-galactosylglucosylceramide N-acetylgalactosaminyltransferase: b4galnt1a, b4galnt1b.
- GA2 <=> Asialo-GM1. UDP-D-galactose + GA2 <=> UDP + Asialo-GM1 (R05956, EC 2.4.1.62). Catalysed by ganglioside galactosyltransferase: b3galt4.
- Asialo-GM1 <=> GM1b. CMP-N-acetylneuraminate + Asialo-GM1 <=> CMP + GM1b (R05957, EC 2.4.3.2). Catalysed by beta-galactoside alpha-2,3-sialyltransferase (sialyltransferase 4A): 138623748; beta-galactoside alpha-2,3-sialyltransferase (sialyltransferase 4B): st3gal2.
- GM1b <=> GD1c. CMP-N-acetylneuraminate + GM1b <=> CMP + GD1c (R05958). Catalysed by alpha-N-acetyl-neuraminate alpha-2,8-sialyltransferase (sialyltransferase 8E): st8sia5.
- Lactosylceramide <=> Lactosylceramide sulfate. 3'-Phosphoadenylyl sulfate + Lactosylceramide <=> Adenosine 3',5'-bisphosphate + Lactosylceramide sulfate (R12960, EC 2.8.2.11). Catalysed by galactosylceramide sulfotransferase: gal3st1a, gal3st1b, 138630015.
- Lactosylceramide sulfate <=> Gangliotriaosylceramide-II3 sulfate. UDP-N-acetyl-D-galactosamine + Lactosylceramide sulfate <=> UDP + Gangliotriaosylceramide-II3 sulfate (R12962, EC 2.4.1.92). Catalysed by (N-Acetylneuraminyl)-galactosylglucosylceramide N-acetylgalactosaminyltransferase: b4galnt1a, b4galnt1b.
- Lactosylceramide sulfate <=> Gangliotriaosylceramide-II3 sulfate. Gangliotriaosylceramide-II3 sulfate + H2O <=> Lactosylceramide sulfate + N-Acetyl-D-galactosamine (R12963, EC 3.2.1.52). Catalysed by hexosaminidase: hexb, hexa.
- Lactosylceramide <=> Lactosylceramide sulfate. Lactosylceramide sulfate + H2O <=> Lactosylceramide + Sulfate (R12961, EC 3.1.6.8). Catalysed by arylsulfatase A: arsa.
- Glutathione <=> Cys-Gly. Glutathione + H2O <=> Cys-Gly + L-Glutamate (R00494, EC 3.4.19.13). Catalysed by gamma-glutamyltranspeptidase / glutathione hydrolase / leukotriene-C4 hydrolase: ggt5a (138625630), ggt1a (138625631), ggt1b (138636431), ggt5b (138636434).
- Cys-Gly <=> Glycine + L-Cysteine. Cys-Gly + H2O <=> L-Cysteine + Glycine (R00899, EC 3.4.11.1, 3.4.11.2). Catalysed by leucyl aminopeptidase: 138626253; aminopeptidase N: 138616195, 138616199, 138630118, 138636373, 138636445; cytosol aminopeptidase: lap3 (138615544).
- Glutathione <=> (5-L-Glutamyl)-L-amino acid. Glutathione + L-Amino acid <=> Cys-Gly + (5-L-Glutamyl)-L-amino acid (R01262, EC 2.3.2.2). Catalysed by gamma-glutamyltranspeptidase / glutathione hydrolase / leukotriene-C4 hydrolase: ggt5a, ggt1a, ggt1b, ggt5b.
- (5-L-Glutamyl)-L-amino acid <=> 5-Oxoproline. (5-L-Glutamyl)-L-amino acid <=> 5-Oxoproline + L-Amino acid (R03749, EC 4.3.2.9). Catalysed by gamma-glutamylcyclotransferase: ggcta, ggctb.
- Glutathione <=> R-S-Glutathione. RX + Glutathione <=> Halide + R-S-Glutathione (R03522, EC 2.5.1.18). Catalysed by glutathione S-transferase kappa 1: gstk1 (138619336); glutathione transferase: lancl1 (138620731).
- R-S-Glutathione <=> R-S-Cysteinylglycine. R-S-Glutathione + H2O <=> R-S-Cysteinylglycine + L-Glutamate (R03916, EC 2.3.2.2). Catalysed by gamma-glutamyltranspeptidase / glutathione hydrolase / leukotriene-C4 hydrolase: ggt5a, ggt1a, ggt1b, ggt5b.
- R-S-Cysteinylglycine <=> S-Substituted L-cysteine. R-S-Cysteinylglycine + H2O <=> S-Substituted L-cysteine + Glycine (R04951, EC 3.4.11.1, 3.4.11.2). Catalysed by leucyl aminopeptidase: 138626253; aminopeptidase N: 138616195, 138616199, 138630118, 138636373, 138636445; cytosol aminopeptidase: lap3.
- Glutathione disulfide <=> Glutathione. 2 Glutathione + NADP+ <=> Glutathione disulfide + NADPH + H+ (R00115, EC 1.8.1.7). Catalysed by glutathione reductase (NADPH): gsr (138618462).
- Glutathione <=> 5-Oxoproline + Cys-Gly. Glutathione <=> Cys-Gly + 5-Oxoproline (R11861, EC 4.3.2.7). Catalysed by glutathione-specific gamma-glutamylcyclotransferase: chac2 (138629387), chac1 (138630224), 138632742.
- Glutathione disulfide <=> Glutathione. Hydrogen peroxide + 2 Glutathione <=> Glutathione disulfide + 2 H2O (R00274, EC 1.11.1.9). Catalysed by glutathione peroxidase: gpx1a (138616431), gpx9 (138616737), gpx3 (138620031), gpx1b (138626015), gpx8 (138626323), gpx2 (138632818), gpx7 (138635569).
- Glutathione disulfide <=> Glutathione. Insulin + 2 Glutathione <=> Reduced insulin + Glutathione disulfide (R02824, EC 1.8.4.2). Catalysed by protein-disulfide reductase (glutathione): txndc12 (138617469).
- Glutathione disulfide <=> Glutathione. Lipid hydroperoxide + 2 Glutathione <=> Lipid + Glutathione disulfide + 2 H2O (R03167, EC 1.11.1.12). Catalysed by phospholipid-hydroperoxide glutathione peroxidase: gpx4a (138618847), 138625275.
- Glutathione disulfide <=> Glutathione. Protein dithiol + Glutathione disulfide <=> Protein disulfide + 2 Glutathione (R03915, EC 1.8.4.2). Catalysed by protein-disulfide reductase (glutathione): txndc12.
- Glutathione disulfide <=> Glutathione. 2 Glutathione + ROOH <=> Glutathione disulfide + H2O + ROH (R12578, EC 1.11.1.27). Catalysed by peroxiredoxin 6: prdx6, 138635673.
- Lc4Cer <=> 3'-isoLM1. CMP-N-acetylneuraminate + Lc4Cer <=> CMP + 3'-isoLM1 (R06153, EC 2.4.3.6). Catalysed by N-acetyllactosaminide alpha-2,3-sialyltransferase (sialyltransferase 6): st3gal3b (138629024), 138632715; beta-galactoside alpha-2,3-sialyltransferase (sialyltransferase 4C): st3gal4 (138629439).
- nLc5Cer <=> nLc6Cer. UDP-D-galactose + nLc5Cer <=> UDP + nLc6Cer (R06033, EC 2.4.1.-). Catalysed by beta-1,4-galactosyltransferase 1: 138624940, b4galt1l; beta-1,4-galactosyltransferase 3: b4galt3, 138633796; beta-1,4-galactosyltransferase 4: b4galt4.
- IV2Fuc-nLc4Cer <=> III3,IV2Fuc-nLc4Cer. GDP-L-fucose + IV2Fuc-nLc4Cer <=> GDP + III3,IV2Fuc-nLc4Cer (R06095, EC 2.4.1.152). Catalysed by 4-galactosyl-N-acetylglucosaminide 3-alpha-L-fucosyltransferase: fut9a (138625912).
- Paragloboside <=> III3Fuc-nLc4Cer. GDP-L-fucose + Paragloboside <=> GDP + III3Fuc-nLc4Cer (R06025, EC 2.4.1.152). Catalysed by 4-galactosyl-N-acetylglucosaminide 3-alpha-L-fucosyltransferase: fut9a.
- L-Fucose <=> L-Fucono-1,5-lactone. L-Fucose + NAD+ <=> L-Fucono-1,5-lactone + NADH + H+ (R08926, EC 1.1.1.122). Catalysed by D-threo-aldose 1-dehydrogenase: hsd17b14.
- Dolichyl diphosphate <=> Dolichyl phosphate. Dolichyl diphosphate + H2O <=> Dolichyl phosphate + Orthophosphate (R01004, EC 3.6.1.43). Catalysed by dolichyldiphosphatase: dolpp1 (138630983).
- Peptide <=> L-Proline. Peptide + H2O <=> L-Proline + Peptide (R00135, EC 3.4.11.5). Catalysed by cytosol aminopeptidase: lap3.
- Pyridoxal <=> Pyridoxal phosphate. Pyridoxal phosphate + H2O <=> Pyridoxal + Orthophosphate (R00173, EC 3.1.3.74). Catalysed by pyridoxal phosphatase: pdxp; pyridoxal phosphate phosphatase PHOSPHO2: phospho2.
- P1,P3-Bis(5'-adenosyl) triphosphate <=> ADP. P1,P3-Bis(5'-adenosyl) triphosphate + H2O <=> ADP + AMP (R00187, EC 3.6.1.29). Catalysed by bis(5'-adenosyl)-triphosphatase: 138623621; ectonucleotide pyrophosphatase/phosphodiesterase family member 4: enpp4 (138629233).
- 4-Hydroxy-2-oxoglutarate <=> Glyoxylate. 4-Hydroxy-2-oxoglutarate <=> Pyruvate + Glyoxylate (R00470, EC 4.1.3.16). Catalysed by 4-hydroxy-2-oxoglutarate aldolase: hoga1.
- L-Asparagine <=> L-Aspartate. L-Asparagine + H2O <=> L-Aspartate + Ammonia (R00485, EC 3.5.1.1). Catalysed by L-asparaginase / beta-aspartyl-peptidase: asrgl1 (138615949), 138629944.
- L-Asparagine <=> L-Aspartate. ATP + L-Aspartate + L-Glutamine + H2O <=> AMP + Diphosphate + L-Asparagine + L-Glutamate (R00578, EC 6.3.5.4). Catalysed by asparagine synthase (glutamine-hydrolysing): asns (138633123).
- ITP <=> IDP. ITP + H2O <=> IDP + Orthophosphate (R00719, EC 3.6.1.5). Catalysed by apyrase: entpd3, entpd1.
- IDP <=> IMP. IDP + H2O <=> IMP + Orthophosphate (R00961, EC 3.6.1.5, 3.6.1.6, 3.6.1.64). Catalysed by apyrase: entpd3, entpd1; ectonucleoside triphosphate diphosphohydrolase 5/6: entpd5a, entpd5b, entpd6; soluble calcium-activated nucleotidase 1: cant1a, cant1b; ectonucleoside triphosphate diphosphohydrolase 4: entpd4; U8 snoRNA-decapping enzyme: 138618390.
- ITP <=> IMP. ITP + H2O <=> IMP + Diphosphate (R00720, EC 3.6.1.66). Catalysed by XTP/dITP diphosphohydrolase: itpa.
- ITP <=> IDP. ATP + IDP <=> ADP + ITP (R00722, EC 2.7.4.6). Catalysed by nucleoside-diphosphate kinase: 138614441, nme6, nme4, nme7, nme3, 138631236; adenylate/nucleoside-diphosphate kinase: ak9.
- Ethanol <=> Acetaldehyde. Ethanol + NADP+ <=> Acetaldehyde + NADPH + H+ (R00746, EC 1.1.1.2). Catalysed by alcohol dehydrogenase (NADP+): akr1a1a, akr1a1b.
- Ethanol <=> Acetaldehyde. Ethanol + NAD+ <=> Acetaldehyde + NADH + H+ (R00754, EC 1.1.1.1). Catalysed by S-(hydroxymethyl)glutathione dehydrogenase / alcohol dehydrogenase: 138622751, 138622753, 138633490.
- D-Sorbitol <=> D-Fructose. D-Sorbitol + NAD+ <=> D-Fructose + NADH + H+ (R00875, EC 1.1.1.14). Catalysed by L-iditol 2-dehydrogenase: sord.
- P1,P4-Bis(5'-uridyl) tetraphosphate <=> UTP. P1,P4-Bis(5'-uridyl) tetraphosphate + H2O <=> UTP + UMP (R00969, EC 3.6.1.17). Catalysed by bis(5'-nucleosidyl)-tetraphosphatase: nudt2.
- Dolichyl phosphate D-mannose <=> GDP-mannose + Dolichyl phosphate. GDP-mannose + Dolichyl phosphate <=> GDP + Dolichyl phosphate D-mannose (R01009, EC 2.4.1.83). Catalysed by dolichol-phosphate mannosyltransferase: dpm1 (138626606); dolichol phosphate-mannose biosynthesis regulatory protein: dpm2; dolichol-phosphate mannosyltransferase subunit 3: dpm3 (138621762).
- D-Ribose <=> D-Ribose 5-phosphate. ATP + D-Ribose <=> ADP + D-Ribose 5-phosphate (R01051, EC 2.7.1.15). Catalysed by ribokinase: rbks (138630371).
- ADP-ribose <=> D-Ribose 5-phosphate. ADP-ribose + H2O <=> AMP + D-Ribose 5-phosphate (R01054, EC 3.6.1.13, 3.6.1.53). Catalysed by manganese-dependent ADP-ribose/CDP-alcohol diphosphatase: adprm (138626867); ADP-ribose diphosphatase / 8-oxo-dGDP phosphatase / ADP-D-ribose pyrophosphorylase: nudt5 (138621803); ADP-ribose diphosphatase: nudt9 (138627604).
- Histamine <=> L-Histidine. L-Histidine <=> Histamine + CO2 (R01167, EC 4.1.1.22). Catalysed by histidine decarboxylase: hdc (138625062).
- P1,P4-Bis(5'-guanosyl) tetraphosphate <=> GTP. P1,P4-Bis(5'-guanosyl) tetraphosphate + H2O <=> GTP + GMP (R01232, EC 3.6.1.17). Catalysed by bis(5'-nucleosidyl)-tetraphosphatase: nudt2.
- 2-Oxosuccinamate <=> Oxaloacetate. 2-Oxosuccinamate + H2O <=> Oxaloacetate + Ammonia (R00348, EC 3.5.1.3). Catalysed by omega-amidase: nit2.
- Acyl-[acyl-carrier protein] <=> trans-2,3-Dehydroacyl-[acyl-carrier protein]. Acyl-[acyl-carrier protein] + NADP+ <=> trans-2,3-Dehydroacyl-[acyl-carrier protein] + NADPH + H+ (R01404, EC 1.3.1.-). Catalysed by fatty acid synthase, animal type: fasn; mitochondrial enoyl-[acyl-carrier protein] reductase / trans-2-enoyl-CoA reductase: mecr.
- D-Xylose <=> D-Xylonolactone. D-Xylose + NADP+ <=> D-Xylonolactone + NADPH + H+ (R01430, EC 1.1.1.179). Catalysed by dihydrodiol dehydrogenase / D-xylose 1-dehydrogenase (NADP): dhdh.2 (138616253), 138616255.
- D-Xylose <=> Xylitol. Xylitol + NADP+ <=> D-Xylose + NADPH + H+ (R01431, EC 1.1.1.21). Catalysed by aldehyde reductase: 138627130.
- D-Xylose <=> D-Xylulose (R01432, EC 5.3.1.5). Catalysed by xylose isomerase: 138635940.
- Cob(I)alamin <=> Cobamide coenzyme. ATP + Cob(I)alamin <=> Triphosphate + Cobamide coenzyme (R01492, EC 2.5.1.17). Catalysed by cob(I)alamin adenosyltransferase: mmab.
- Deoxycytidine <=> dCMP. dCMP + H2O <=> Deoxycytidine + Orthophosphate (R01664, EC 3.1.3.5, 3.1.3.89). Catalysed by 5'-nucleotidase: nt5c2a, 138615045, nt5c2l1, nt5c1aa, nt5c2b, 138626095, 138626700, 138632956; 5'-deoxynucleotidase: hddc2; 5'-nucleotidase: 138633037.
- Deoxycytidine <=> dCMP. ATP + Deoxycytidine <=> ADP + dCMP (R01666, EC 2.7.1.74). Catalysed by deoxycitidine/deoxyadenosine/deoxyguanosine kinase: dck.
- Pyridoxal <=> 4-Pyridoxate. Pyridoxal + Oxygen + H2O <=> 4-Pyridoxate + Hydrogen peroxide (R01709, EC 1.2.3.1). Catalysed by aldehyde oxidase: aox6.
- Pyridoxal <=> Pyridoxamine. Pyridoxamine + H2O + Oxygen <=> Pyridoxal + Ammonia + Hydrogen peroxide (R01710, EC 1.4.3.5). Catalysed by pyridoxamine 5'-phosphate oxidase: pnpo.
- Pyridoxal <=> Pyridoxine. Pyridoxine + Oxygen <=> Pyridoxal + Hydrogen peroxide (R01711, EC 1.4.3.5). Catalysed by pyridoxamine 5'-phosphate oxidase: pnpo.
- (R)-S-Lactoylglutathione <=> (R)-Lactate. (R)-S-Lactoylglutathione + H2O <=> Glutathione + (R)-Lactate (R01736, EC 3.1.2.6). Catalysed by hydroxyacylglutathione hydrolase: 138629628.
- D-Sorbitol <=> alpha-D-Glucose. D-Sorbitol + NADP+ <=> alpha-D-Glucose + NADPH + H+ (R01787, EC 1.1.1.21). Catalysed by aldehyde reductase: 138627130.
- Sedoheptulose <=> Sedoheptulose 7-phosphate. ATP + Sedoheptulose <=> ADP + Sedoheptulose 7-phosphate (R01844, EC 2.7.1.14). Catalysed by sedoheptulokinase: shpk (138622139).
- D-Glucosamine <=> D-Glucosamine 6-phosphate. ATP + D-Glucosamine <=> ADP + D-Glucosamine 6-phosphate (R01961, EC 2.7.1.1). Catalysed by hexokinase: 138615699, hkdc1, 138618150, hk2, 138635534.
- Histamine <=> Imidazole-4-acetaldehyde. Histamine + Oxygen + H2O <=> Imidazole-4-acetaldehyde + Ammonia + Hydrogen peroxide (R02150, EC 1.4.3.22). Catalysed by diamine oxidase: aoc1.
- Imidazole-4-acetaldehyde <=> Imidazole-4-acetate. Imidazole-4-acetaldehyde + NAD+ + H2O <=> Imidazole-4-acetate + NADH + H+ (R04065, EC 1.2.1.3). Catalysed by aldehyde dehydrogenase (NAD+): aldh16a1, 138631999, aldh3a2b, 138636739, 138636740; aldehyde dehydrogenase family 9 member A1: aldh9a1b, aldh9a1a.1; aldehyde dehydrogenase family 7 member A1: aldh7a1.
- Histamine <=> N-Methylhistamine. S-Adenosyl-L-methionine + Histamine <=> S-Adenosyl-L-homocysteine + N-Methylhistamine (R02155, EC 2.1.1.8). Catalysed by histamine N-methyltransferase: 138620968.
